Cardiolipin Biosynthesis CL(18:0/18:4(6Z,9Z,12Z,15Z)/16:0/18:0) (SMP0650718)

Organism: Rattus norvegicus
Category: Metabolite Pathway / Metabolic
Propagated by homology from SMP0212811

Description:
Cardiolipin (CL) is an important component of the inner mitochondrial membrane where it constitutes about 20% of the total lipid composition. It is essential for the optimal function of numerous enzymes that are involved in mitochondrial energy metabolism (Wikipedia). Cardiolipin biosynthesis occurs mainly in the mitochondria, but there also exists an alternative synthesis route for CDP-diacylglycerol that takes place in the endoplasmic reticulum. This second route may supplement this pathway. All membrane-localized enzymes are coloured dark green in the image. First, dihydroxyacetone phosphate (or glycerone phosphate) from glycolysis is used by the cytosolic enzyme glycerol-3-phosphate dehydrogenase [NAD(+)] to synthesize sn-glycerol 3-phosphate. Second, the mitochondrial outer membrane enzyme glycerol-3-phosphate acyltransferase esterifies an acyl-group to the sn-1 position of sn-glycerol 3-phosphate to form 1-acyl-sn-glycerol 3-phosphate (lysophosphatidic acid or LPA). Third, the enzyme 1-acyl-sn-glycerol-3-phosphate acyltransferase converts LPA into phosphatidic acid (PA or 1,2-diacyl-sn-glycerol 3-phosphate) by esterifying an acyl-group to the sn-2 position of the glycerol backbone. PA is then transferred to the inner mitochondrial membrane to continue cardiolipin synthesis. Fourth, magnesium-dependent phosphatidate cytidylyltransferase catalyzes the conversion of PA into CDP-diacylglycerol. Fifth, CDP-diacylglycerol--glycerol-3-phosphate 3-phosphatidyltransferase synthesizes phosphatidylglycerophosphate (PGP). Sixth, phosphatidylglycerophosphatase and protein-tyrosine phosphatase dephosphorylates PGP to form phosphatidylglycerol (PG). Last, cardiolipin synthase catalyzes the synthesis of cardiolipin by transferring a phosphatidyl group from a second CDP-diacylglycerol to PG. It requires a divalent metal cation cofactor.

References:
PMID 15057822, PMID 22673903, PMID 15489334, PMID 15632090